Generated by homology with MetaCyc database (JunGeng/Microbiota-D3): GDP-mannose biosynthesis
Organism: Phocaeicola vulgatus ATCC 8482
4 reactions and 5 genes.

reaction | equation | compartment | EC | gene rule | PMID
GDP-D-mannose pyrophosphorylase;mannose-1-phosphate-guanyltransferase;mannose-1-phosphate guanylyltransferase | GTP + alpha-D-mannose 1-phosphate + H+ => GDP-alpha-D-mannose + diphosphate | system | 2.7.7.13 | BVU_RS07265 or BVU_RS13330 or BVU_RS19785 | -
phosphomannomutase;phosphomannose mutase | alpha-D-mannose 1-phosphate <=> D-mannose-6-phosphate | system | 5.4.2.8 | glmM | -
phosphomannose isomerase;mannose-6-phosphate isomerase | D-mannose-6-phosphate <=> beta-D-fructofuranose 6-phosphate | system | 5.3.1.8 | BVU_RS13330 or BVU_RS19785 | -
phosphohexose isomerase;phosphoglucose isomerase;glucose-6-phosphate isomerase;Glucose-6-phosphate isomerase;glucose 6-phosphate isomerase | D-glucose-6-phosphate <=> beta-D-fructofuranose 6-phosphate | system | 5.3.1.9 | BVU_RS20600 | -